ROS detoxification in Helicobacter pylori Hp P 11b
Subsystem of AGORA2 Helicobacter pylori Hp P 11b, a genome-scale metabolic model of Helicobacter pylori Hp P 11b, version 2.01. It holds 3 reactions and 7 genes.
Reactions are grouped by the subsystem they have in other AGORA2 strains.

1. Superoxide Dismutase (SPODM), EC 1.15.1.1
   2 H+ + 2 superoxide -> Hydrogen peroxide + O2  (cytoplasm)
   Genes: AYS50_RS03980
   KEGG R00275; MetaNetX MNXR104498

2. hydrogen peroxide reductase (thioredoxin) (THIORDXi), EC 1.11.1.7
   Hydrogen peroxide + Reduced thioredoxin -> 2 H2O + Oxidized thioredoxin  (cytoplasm)
   Genes: AYS50_RS04955 or AYS50_RS07000
   MetaNetX MNXR84323

3. Hydrogen-Peroxide:Hydrogen-Peroxide Oxidoreductase Ec:1.11.1.6 (r0010)
   2 Hydrogen peroxide -> 2 H2O + O2  (cytoplasm)
   Genes: AYS50_RS02775 or WP_000719548.1 or WP_000247321.1 or AYS50_RS05190 or AYS50_RS05190 or AYS50_RS02775 or WP_000247321.1 or WP_000719548.1
   MetaNetX MNXR1045